Transport, Inner Membrane in an organism or community that the file does not name
Subsystem of bin51.fa_assembly.RAST.mdl (vicru93/Community-scale-metabolic-modelling-in-AD), a genome-scale metabolic model of an organism or community that the file does not name. It holds 7 reactions and 2 genes.
The model file names no subsystems; reactions are grouped by the subsystem or pathway that their identifiers have in BiGG, VMH, KEGG or MetaCyc, so a group may be only a fragment of its pathway.

reaction | equation | compartment | EC | gene rule | PMID
oligopeptide-transporting ATPase | H2O [cytosol] + ATP [cytosol] + Cys-Gly [extracellular space] -> ADP [cytosol] + Phosphate [cytosol] + H+ [cytosol] + Cys-Gly [cytosol] | several | 3.6.3.23 | bin51.fa_assembly.RAST.CDS.462_mRNA and bin51.fa_assembly.RAST.CDS.462 | -
pyruvate reversible transport via proton symport | Pyruvate [extracellular space] + H+ [extracellular space] <-> Pyruvate [cytosol] + H+ [cytosol] | several | - | - | -
acetate reversible transport via proton symport | Acetate [extracellular space] + H+ [extracellular space] <-> Acetate [cytosol] + H+ [cytosol] | several | 2.A.1.13.- | - | -
formate transport in via proton symport | Formate [extracellular space] + H+ [extracellular space] <-> Formate [cytosol] + H+ [cytosol] | several | - | - | -
acetaldehyde transport via diffusion (extracellular to periplasm) | Acetaldehyde [cytosol] <-> Acetaldehyde [extracellular space] | several | - | - | -
SERt2 | L-Serine [extracellular space] + H+ [extracellular space] -> L-Serine [cytosol] + H+ [cytosol] | several | 2.A.42.-.- | - | -
L-tryptophan transport in via proton symport | L-Tryptophan [extracellular space] + H+ [extracellular space] -> L-Tryptophan [cytosol] + H+ [cytosol] | several | 2.A.3.1.- | - | -

Genes: bin51.fa_assembly.RAST.CDS.462_mRNA, bin51.fa_assembly.RAST.CDS.462